A KEGG organism pathway
Organism: Staphylococcus xylosus HKUOPL8 (Prokaryotes > Bacteria > Bacilli > Staphylococcus) (part 6 of 7)
Projected from a reference pathway through KEGG orthologs, so not all of it need apply to this organism.

Further reactions:
D-Fructose 1-phosphate <=> Glycerone phosphate. D-Fructose 1-phosphate <=> Glycerone phosphate + D-Glyceraldehyde (R02568, EC 4.1.2.13). Catalysed by fructose-bisphosphate aldolase, class I: BE24_10980; fructose-bisphosphate aldolase, class II: BE24_08095.
D-Fructose 1-phosphate <=> D-Fructose 1,6-bisphosphate. ATP + D-Fructose 1-phosphate <=> ADP + D-Fructose 1,6-bisphosphate (R13203, EC 2.7.1.56). Catalysed by 1-phosphofructokinase: BE24_01260.
D-Fructose <=> D-Fructose 1-phosphate. Protein N(pi)-phospho-L-histidine + D-Fructose <=> Protein histidine + D-Fructose 1-phosphate (R03232, EC 2.7.1.202). Catalysed by fructose PTS system EIIBC or EIIC component: BE24_01265.
alpha-D-Glucose <=> beta-D-Glucose (R01602, EC 5.1.3.3). Catalysed by aldose 1-epimerase: BE24_09145.
beta-D-Glucose <=> beta-D-Glucose 6-phosphate. ATP + beta-D-Glucose <=> ADP + beta-D-Glucose 6-phosphate (R01600, EC 2.7.1.2). Catalysed by glucokinase: BE24_05075.
alpha-D-Glucose 6-phosphate <=> alpha-D-Glucose. Protein N(pi)-phospho-L-histidine + D-Glucose <=> Protein histidine + alpha-D-Glucose 6-phosphate (R02738, EC 2.7.1.199). Catalysed by sugar PTS system EIIA component: BE24_04515; maltose/glucose PTS system EIICB component: BE24_10835; glucose PTS system EIICBA or EIICB component: BE24_10290.
Cytidine <=> Uridine. Cytidine + H2O <=> Uridine + Ammonia (R01878, EC 3.5.4.5). Catalysed by cytidine deaminase: BE24_05180.
Uracil <=> Pseudouridine 5'-phosphate. Uracil + D-Ribose 5-phosphate <=> Pseudouridine 5'-phosphate + H2O (R01055, EC 4.2.1.70). Catalysed by pseudouridylate synthase: BE24_10820.
Cytidine <=> Cytosine. Cytidine + Orthophosphate <=> Cytosine + alpha-D-Ribose 1-phosphate (R02296, EC 2.4.2.2). Catalysed by pyrimidine-nucleoside phosphorylase: deoA.
CMP <=> Cytidine. ATP + Cytidine <=> ADP + CMP (R00513, EC 2.7.1.48). Catalysed by uridine kinase: BE24_05725.
CMP <=> Cytidine. UTP + Cytidine <=> UDP + CMP (R00516). Catalysed by uridine kinase: BE24_05725.
CMP <=> Cytidine. GTP + Cytidine <=> GDP + CMP (R00517, EC 2.7.1.48). Catalysed by uridine kinase: BE24_05725.
CMP <=> Cytidine. dATP + Cytidine <=> dADP + CMP (R01548). Catalysed by uridine kinase: BE24_05725.
CMP <=> Cytidine. dGTP + Cytidine <=> dGDP + CMP (R02091). Catalysed by uridine kinase: BE24_05725.
CMP <=> Cytidine. dCTP + Cytidine <=> dCDP + CMP (R02371). Catalysed by uridine kinase: BE24_05725.
CMP <=> Cytidine. dUTP + Cytidine <=> dUDP + CMP (R02372). Catalysed by uridine kinase: BE24_05725.
CDP <=> CMP. ATP + CMP <=> ADP + CDP (R00512, EC 2.7.4.25). Catalysed by CMP/dCMP kinase: BE24_04755.
dUDP <=> dUMP. ATP + dUMP <=> ADP + dUDP (R02098, EC 2.7.4.9). Catalysed by dTMP kinase: BE24_07185.
dUMP <=> dCMP. dCMP + H2O <=> dUMP + Ammonia (R01663, EC 3.5.4.12). Catalysed by dCMP deaminase: BE24_05630.
dUTP <=> UTP. UTP + Formate <=> dUTP + CO2 + H2O (R11635, EC 1.1.98.6). Catalysed by ribonucleoside-triphosphate reductase (formate): BE24_11315.
CTP <=> dCTP. CTP + Formate <=> dCTP + CO2 + H2O (R11636, EC 1.1.98.6). Catalysed by ribonucleoside-triphosphate reductase (formate): BE24_11315.
D-Lysine <=> 6-Amino-2-oxohexanoate. D-Lysine + 2-Oxo acid <=> 6-Amino-2-oxohexanoate + D-Amino acid (R02851, EC 2.6.1.21). Catalysed by D-alanine transaminase: BE24_06405.
D-Serine <=> Pyruvate. D-Serine <=> Pyruvate + Ammonia (R00221, EC 4.3.1.18). Catalysed by D-serine dehydratase: BE24_09820.
L-Serine <=> Dehydroalanine. L-Serine <=> Dehydroalanine + H2O (R00590, EC 4.3.1.17). Catalysed by L-serine dehydratase: BE24_03390, BE24_03395, BE24_13260, BE24_13265.
L-Serine <=> 5,10-Methylenetetrahydromethanopterin. L-Serine + 5,6,7,8-Tetrahydromethanopterin <=> 5,10-Methylenetetrahydromethanopterin + Glycine + H2O (R09099, EC 2.1.2.1). Catalysed by glycine hydroxymethyltransferase: BE24_08035.
D-Glycerate <=> 2-Hydroxy-3-oxopropanoate. D-Glycerate + NAD+ <=> 2-Hydroxy-3-oxopropanoate + NADH + H+ (R01745, EC 1.1.1.60). Catalysed by 2-hydroxy-3-oxopropionate reductase: garR (BE24_12970).
D-Glycerate <=> 2-Hydroxy-3-oxopropanoate. D-Glycerate + NADP+ <=> 2-Hydroxy-3-oxopropanoate + NADPH + H+ (R01747, EC 1.1.1.60). Catalysed by 2-hydroxy-3-oxopropionate reductase: garR.
Chitobiose <=> N-Acetyl-D-glucosamine. Chitobiose + H2O <=> 2 N-Acetyl-D-glucosamine (R00022, EC 3.2.1.52). Catalysed by beta-N-acetylhexosaminidase: BE24_09930.
Uroporphyrinogen I <=> Coproporphyrinogen I. Uroporphyrinogen I <=> Coproporphyrinogen I + 4 CO2 (R04972, EC 4.1.1.37). Catalysed by uroporphyrinogen decarboxylase: BE24_06705.
Heme <=> Heme O. Heme + H2O + trans,trans-Farnesyl diphosphate <=> Heme O + Diphosphate (R07411, EC 2.5.1.141). Catalysed by heme o synthase: BE24_02910.
Hydroxyproline <=> L-1-Pyrroline-3-hydroxy-5-carboxylate. Hydroxyproline + NAD+ <=> L-1-Pyrroline-3-hydroxy-5-carboxylate + NADH + H+ (R03291, EC 1.5.1.2). Catalysed by pyrroline-5-carboxylate reductase: BE24_04850.
Hydroxyproline <=> L-1-Pyrroline-3-hydroxy-5-carboxylate. Hydroxyproline + NADP+ <=> L-1-Pyrroline-3-hydroxy-5-carboxylate + NADPH + H+ (R03293, EC 1.5.1.2). Catalysed by pyrroline-5-carboxylate reductase: BE24_04850.
alpha-D-Ribose 1-phosphate <=> D-Ribose 5-phosphate (R01057, EC 5.4.2.2, 5.4.2.7). Catalysed by phosphoglucomutase: BE24_02595; phosphopentomutase: BE24_08145.
UMP <=> Uracil. UMP + Diphosphate <=> Uracil + 5-Phospho-alpha-D-ribose 1-diphosphate (R00966, EC 2.4.2.9). Catalysed by uracil phosphoribosyltransferase: upp (BE24_08030); pyrimidine operon attenuation protein / uracil phosphoribosyltransferase: BE24_03240.
UMP <=> Uridine. UTP + Uridine <=> UDP + UMP (R00967). Catalysed by uridine kinase: BE24_05725.
UMP <=> Uridine. GTP + Uridine <=> GDP + UMP (R00968, EC 2.7.1.48). Catalysed by uridine kinase: BE24_05725.
UMP <=> Uridine. ITP + Uridine <=> IDP + UMP (R00970). Catalysed by uridine kinase: BE24_05725.
UMP <=> Uridine. dGTP + Uridine <=> dGDP + UMP (R01880). Catalysed by uridine kinase: BE24_05725.
UMP <=> Uridine. dTTP + Uridine <=> dTDP + UMP (R02097). Catalysed by uridine kinase: BE24_05725.
UMP <=> Uridine. dCTP + Uridine <=> dCDP + UMP (R02327). Catalysed by uridine kinase: BE24_05725.
UMP <=> Uridine. dUTP + Uridine <=> dUDP + UMP (R02332). Catalysed by uridine kinase: BE24_05725.
Thiamin diphosphate <=> Thiamin monophosphate. Thiamin diphosphate + H2O <=> Thiamin monophosphate + Orthophosphate (R00615, EC 3.6.1.-). Catalysed by ribosome biogenesis GTPase / thiamine phosphate phosphatase: BE24_03360.
Thiamin diphosphate <=> Thiamin triphosphate. Thiamin diphosphate + ADP <=> Thiamin triphosphate + AMP (R11319, EC 2.7.4.3). Catalysed by adenylate kinase: BE24_08565.
Inositol 1-phosphate <=> myo-Inositol. Inositol 1-phosphate + H2O <=> myo-Inositol + Orthophosphate (R01185, EC 3.1.3.25). Catalysed by myo-inositol-1(or 4)-monophosphatase: BE24_02865, BE24_08985.
2,4,6/3,5-Pentahydroxycyclohexanone <=> 3D-3,5/4-Trihydroxycyclohexane-1,2-dione. 2,4,6/3,5-Pentahydroxycyclohexanone <=> 3D-3,5/4-Trihydroxycyclohexane-1,2-dione + H2O (R02782, EC 4.2.1.44). Catalysed by inosose dehydratase: BE24_12975.
Links Menaquinol and Menaquinone. 2 Menaquinol + Oxygen + n H+ <=> 2 Menaquinone + 2 H2O + n H+ (R09492, EC 7.1.1.5). Catalysed by cytochrome aa3-600 menaquinol oxidase subunit II: BE24_02625; cytochrome aa3-600 menaquinol oxidase subunit I: BE24_02620; cytochrome aa3-600 menaquinol oxidase subunit III: BE24_02615; cytochrome aa3-600 menaquinol oxidase subunit IV: BE24_02610.
2-Polyprenyl-6-methoxy-1,4-benzoquinone <=> 2-Polyprenyl-3-methyl-6-methoxy-1,4-benzoquinone. 2-Polyprenyl-6-methoxy-1,4-benzoquinone + S-Adenosyl-L-methionine <=> 2-Polyprenyl-3-methyl-6-methoxy-1,4-benzoquinone + S-Adenosyl-L-homocysteine (R08774). Catalysed by demethylmenaquinone methyltransferase / 2-methoxy-6-polyprenyl-1,4-benzoquinol methylase: BE24_04725.
Links Ubiquinol and Ubiquinone. 2 Ubiquinol + Oxygen + 4 H+ <=> 2 Ubiquinone + 2 H2O + 4 H+ (R11325, EC 7.1.1.7). Catalysed by cytochrome bd ubiquinol oxidase subunit I: BE24_02750; cytochrome bd ubiquinol oxidase subunit II: BE24_02755.
L-Homocysteine <=> Hydrogen sulfide. L-Homocysteine + H2O <=> Hydrogen sulfide + Ammonia + 2-Oxobutanoate (R01283, EC 4.4.1.2). Catalysed by cystathionine gamma-lyase / homocysteine desulfhydrase: BE24_10690.
L-Homocysteine <=> L-Methionine. S-Methyl-L-methionine + L-Homocysteine <=> 2 L-Methionine (R11063, EC 2.1.1.10). Catalysed by homocysteine S-methyltransferase: BE24_00420.
meso-2,6-Diaminoheptanedioate <=> UDP-N-acetylmuramoyl-L-alanyl-gamma-D-glutamyl-meso-2,6-diaminopimelate. ATP + UDP-N-acetylmuramoyl-L-alanyl-D-glutamate + meso-2,6-Diaminoheptanedioate <=> ADP + Orthophosphate + UDP-N-acetylmuramoyl-L-alanyl-gamma-D-glutamyl-meso-2,6-diaminopimelate (R02788, EC 6.3.2.13). Catalysed by UDP-N-acetylmuramoyl-L-alanyl-D-glutamate--2,6-diaminopimelate ligase: BE24_13495, BE24_13935.
UDP-N-acetylmuramoyl-L-alanyl-gamma-D-glutamyl-meso-2,6-diaminopimelate <=> UDP-N-acetylmuramoyl-L-alanyl-D-glutamyl-6-carboxy-L-lysyl-D-alanyl-D-alanine. ATP + UDP-N-acetylmuramoyl-L-alanyl-gamma-D-glutamyl-meso-2,6-diaminopimelate + D-Alanyl-D-alanine <=> ADP + Orthophosphate + UDP-N-acetylmuramoyl-L-alanyl-D-glutamyl-6-carboxy-L-lysyl-D-alanyl-D-alanine (R04617, EC 6.3.2.10). Catalysed by UDP-N-acetylmuramoyl-tripeptide--D-alanyl-D-alanine ligase: BE24_07885.
UDP-N-acetylmuramoyl-L-alanyl-D-glutamyl-6-carboxy-L-lysyl-D-alanyl-D-alanine <=> Undecaprenyl-diphospho-N-acetylmuramoyl-L-alanyl-D-glutamyl-meso-2,6-diaminopimeloyl-D-alanyl-D-alanine. UDP-N-acetylmuramoyl-L-alanyl-D-glutamyl-6-carboxy-L-lysyl-D-alanyl-D-alanine + di-trans,poly-cis-Undecaprenyl phosphate <=> UMP + Undecaprenyl-diphospho-N-acetylmuramoyl-L-alanyl-D-glutamyl-meso-2,6-diaminopimeloyl-D-alanyl-D-alanine (R05630, EC 2.7.8.13). Catalysed by phospho-N-acetylmuramoyl-pentapeptide-transferase: BE24_03165.
Undecaprenyl-diphospho-N-acetylmuramoyl-L-alanyl-D-glutamyl-meso-2,6-diaminopimeloyl-D-alanyl-D-alanine <=> Undecaprenyl-diphospho-N-acetylmuramoyl-(N-acetylglucosamine)-L-alanyl-D-glutamyl-meso-2,6-diaminopimeloyl-D-alanyl-D-alanine. Undecaprenyl-diphospho-N-acetylmuramoyl-L-alanyl-D-glutamyl-meso-2,6-diaminopimeloyl-D-alanyl-D-alanine + UDP-N-acetyl-alpha-D-glucosamine <=> Undecaprenyl-diphospho-N-acetylmuramoyl-(N-acetylglucosamine)-L-alanyl-D-glutamyl-meso-2,6-diaminopimeloyl-D-alanyl-D-alanine + UDP (R05032, EC 2.4.1.227). Catalysed by UDP-N-acetylglucosamine--N-acetylmuramyl-(pentapeptide) pyrophosphoryl-undecaprenol N-acetylglucosamine transferase: BE24_04495.
Sucrose <=> D-Glucose + D-Fructose. Sucrose + H2O <=> D-Fructose + D-Glucose (R00801, EC 3.2.1.20, 3.2.1.26). Catalysed by alpha-glucosidase: BE24_04870; beta-fructofuranosidase: BE24_07665.
alpha,alpha'-Trehalose 6-phosphate <=> D-Glucose. H2O + alpha,alpha'-Trehalose 6-phosphate <=> D-Glucose + D-Glucose 6-phosphate (R00837, EC 3.2.1.93). Catalysed by trehalose-6-phosphate hydrolase: BE24_13720.
D-Glucuronolactone <=> D-Glucarate. D-Glucuronolactone + NAD+ + 2 H2O <=> D-Glucarate + NADH + H+ (R02957, EC 1.2.1.3). Catalysed by aldehyde dehydrogenase (NAD+): BE24_08080, BE24_12890.
L-Arabinose <=> L-Ribulose (R01761, EC 5.3.1.4). Catalysed by L-arabinose isomerase: BE24_11435.
O-Succinyl-L-homoserine <=> 2-Oxobutanoate. O-Succinyl-L-homoserine + H2O <=> 2-Oxobutanoate + Succinate + Ammonia (R00999, EC 2.5.1.48). Catalysed by cystathionine gamma-synthase: BE24_12750.
O-Succinyl-L-homoserine <=> L-Homocysteine. O-Succinyl-L-homoserine + Hydrogen sulfide <=> L-Homocysteine + Succinate (R01288, EC 2.5.1.48). Catalysed by cystathionine gamma-synthase: BE24_12750.
Indole-3-acetaldehyde <=> Indole-3-acetate. Indole-3-acetaldehyde + NAD+ + H2O <=> Indole-3-acetate + NADH + H+ (R02678, EC 1.2.1.3). Catalysed by aldehyde dehydrogenase (NAD+): BE24_08080, BE24_12890.
3-Hydroxyanthranilate <=> Cinnavalininate. 2 3-Hydroxyanthranilate + 4 Oxygen <=> Cinnavalininate + 2 Superoxide + 2 Hydrogen peroxide + 2 H+ (R02670, EC 1.11.1.6). Catalysed by catalase: BE24_03960, BE24_13240, BE24_13475.
Nicotinate D-ribonucleotide <=> Nicotinate. Nicotinate D-ribonucleotide + Diphosphate + ADP + Orthophosphate <=> Nicotinate + 5-Phospho-alpha-D-ribose 1-diphosphate + ATP + H2O + H+ (R01724, EC 6.3.4.21). Catalysed by nicotinate phosphoribosyltransferase: BE24_07480.
Nicotinate D-ribonucleoside <=> Nicotinate. Nicotinate D-ribonucleoside + Orthophosphate <=> Nicotinate + alpha-D-Ribose 1-phosphate + H+ (R02295, EC 2.4.2.1). Catalysed by purine-nucleoside phosphorylase: BE24_08160.
NAD+ <=> NADP+. ATP + NAD+ <=> ADP + NADP+ (R00104, EC 2.7.1.23). Catalysed by NAD+ kinase: ppnK (BE24_02380).
NAD+ <=> Nicotinamide. NAD+ + Histone N6-acetyl-L-lysine + H2O <=> Nicotinamide + Histone-L-lysine + O-Acetyl-ADP-ribose + H+ (R10633, EC 2.3.1.286). Catalysed by NAD-dependent protein deacetylase/lipoamidase: BE24_11770.
NAD+ <=> Nicotinamide. NAD+ + Protein N6-acetyl-L-lysine + H2O <=> Nicotinamide + Protein lysine + O-Acetyl-ADP-ribose + H+ (R10634, EC 2.3.1.286). Catalysed by NAD-dependent protein deacetylase/lipoamidase: BE24_11770.
dGDP <=> dGTP. dGTP + Pyruvate <=> dGDP + Phosphoenolpyruvate (R01858, EC 2.7.1.40). Catalysed by pyruvate kinase: BE24_06125.
dCDP <=> dCMP. ATP + dCMP <=> ADP + dCDP (R01665, EC 2.7.4.25). Catalysed by CMP/dCMP kinase: BE24_04755.
Links Enzyme N6-(lipoyl)lysine + 4-Methyl-2-oxopentanoate and [Dihydrolipoyllysine-residue (2-methylpropanoyl)transferase] S-(3-methylbutanoyl)dihydrolipoyllysine. 4-Methyl-2-oxopentanoate + Enzyme N6-(lipoyl)lysine <=> [Dihydrolipoyllysine-residue (2-methylpropanoyl)transferase] S-(3-methylbutanoyl)dihydrolipoyllysine + CO2 (R01702, EC 1.2.4.4). Catalysed by 2-oxoisovalerate dehydrogenase E1 component subunit alpha: BE24_04915; 2-oxoisovalerate dehydrogenase E1 component subunit beta: BE24_04910.
L-Alanine <=> Pyruvate. L-Alanine + NAD+ + H2O <=> Pyruvate + Ammonia + NADH + H+ (R00396, EC 1.4.1.1). Catalysed by alanine dehydrogenase: BE24_06185.
L-Alanine <=> D-Alanine (R00401, EC 5.1.1.1). Catalysed by alanine racemase: BE24_04340, BE24_07855.
2,3-Dihydroxytoluene <=> 2-Hydroxy-6-keto-2,4-heptadienoate. 2,3-Dihydroxytoluene + Oxygen <=> 2-Hydroxy-6-keto-2,4-heptadienoate (R04089, EC 1.13.11.2). Catalysed by catechol 2,3-dioxygenase: BE24_03225, BE24_10105.
Formate <=> CO2. Formate + NAD+ <=> H+ + CO2 + NADH (R00519, EC 1.17.1.9). Catalysed by formate dehydrogenase major subunit: BE24_08975.
N(omega)-Hydroxyarginine <=> Nitric oxide. 2 N(omega)-Hydroxyarginine + Reduced flavodoxin + 2 Oxygen <=> 2 L-Citrulline + 2 Nitric oxide + Oxidized flavodoxin + 2 H2O (R11713, EC 1.14.14.47). Catalysed by nitric-oxide synthase, bacterial: BE24_07485.
D-Arginine <=> 5-Guanidino-2-oxopentanoate. D-Arginine + 2-Oxo acid <=> 5-Guanidino-2-oxopentanoate + D-Amino acid (R02924, EC 2.6.1.21). Catalysed by D-alanine transaminase: BE24_06405.
L-Arginine <=> N(omega)-Hydroxyarginine. 2 L-Arginine + 2 Reduced flavodoxin + 2 Oxygen <=> 2 N(omega)-Hydroxyarginine + 2 Oxidized flavodoxin + 2 H2O (R11712, EC 1.14.14.47). Catalysed by nitric-oxide synthase, bacterial: BE24_07485.
L-Citrulline <=> L-Arginine. 2 L-Arginine + 3 Reduced flavodoxin + 4 Oxygen <=> 2 L-Citrulline + 2 Nitric oxide + 3 Oxidized flavodoxin + 4 H2O (R11711, EC 1.14.14.47). Catalysed by nitric-oxide synthase, bacterial: BE24_07485.
Indole <=> L-Tryptophan. L-Serine + Indole <=> L-Tryptophan + H2O (R00674, EC 4.2.1.20). Catalysed by tryptophan synthase beta chain: BE24_04225.
Pyridoxamine phosphate <=> Pyridoxamine. ATP + Pyridoxamine <=> ADP + Pyridoxamine phosphate (R02493, EC 2.7.1.35). Catalysed by pyridoxine kinase: BE24_00690.
D-Glucono-1,5-lactone <=> beta-D-Glucose. beta-D-Glucose + NAD+ <=> D-Glucono-1,5-lactone + NADH + H+ (R01520, EC 1.1.1.47). Catalysed by glucose 1-dehydrogenase: BE24_08705.
D-Glucono-1,5-lactone <=> beta-D-Glucose. beta-D-Glucose + NADP+ <=> D-Glucono-1,5-lactone + NADPH + H+ (R01521, EC 1.1.1.47). Catalysed by glucose 1-dehydrogenase: BE24_08705.
D-Gluconic acid <=> 6-Phospho-D-gluconate. ATP + D-Gluconic acid <=> ADP + 6-Phospho-D-gluconate (R01737, EC 2.7.1.12). Catalysed by gluconokinase: BE24_09965.
2-Dehydro-3-deoxy-D-gluconate <=> (4S)-4,6-Dihydroxy-2,5-dioxohexanoate. 2-Dehydro-3-deoxy-D-gluconate + NAD+ <=> (4S)-4,6-Dihydroxy-2,5-dioxohexanoate + NADH + H+ (R01542, EC 1.1.1.127). Catalysed by 2-dehydro-3-deoxy-D-gluconate 5-dehydrogenase: BE24_09955.
O-Phospho-L-serine <=> L-Cysteine. O-Phospho-L-serine + Hydrogen sulfide <=> L-Cysteine + Orthophosphate (R07274, EC 2.5.1.47). Catalysed by cysteine synthase: BE24_07030.
Thiamine <=> 5-(2-Hydroxyethyl)-4-methylthiazole + 4-Amino-5-hydroxymethyl-2-methylpyrimidine. Thiamine + H2O <=> 4-Amino-5-hydroxymethyl-2-methylpyrimidine + 5-(2-Hydroxyethyl)-4-methylthiazole + H+ (R02133, EC 3.5.99.2). Catalysed by thiaminase (transcriptional activator TenA): BE24_07945.
4-Amino-5-aminomethyl-2-methylpyrimidine <=> 4-Amino-5-hydroxymethyl-2-methylpyrimidine. 4-Amino-5-aminomethyl-2-methylpyrimidine + H2O <=> 4-Amino-5-hydroxymethyl-2-methylpyrimidine + Ammonia (R09993, EC 3.5.99.2). Catalysed by thiaminase (transcriptional activator TenA): BE24_07945.
Thymine <=> Thymidine. Thymidine + Orthophosphate <=> Thymine + 2-Deoxy-D-ribose 1-phosphate (R01570, EC 2.4.2.2). Catalysed by pyrimidine-nucleoside phosphorylase: deoA.
Thymidine <=> dTMP. ATP + Thymidine <=> ADP + dTMP (R01567, EC 2.7.1.21). Catalysed by thymidine kinase: BE24_08065.
3-Hydroxypimeloyl-CoA <=> 3-Oxopimeloyl-CoA. 3-Hydroxypimeloyl-CoA + NAD+ <=> 3-Oxopimeloyl-CoA + NADH + H+ (R05305, EC 1.1.1.35). Catalysed by 3-hydroxyacyl-CoA dehydrogenase: BE24_12695.
3-Oxopimeloyl-CoA <=> Glutaryl-CoA. 3-Oxopimeloyl-CoA + CoA <=> Glutaryl-CoA + Acetyl-CoA (R05586, EC 2.3.1.16). Catalysed by acetyl-CoA acyltransferase: BE24_12700.
Biotin <=> Biotinyl-5'-AMP. ATP + Biotin <=> Diphosphate + Biotinyl-5'-AMP (R01074, EC 6.3.4.15). Catalysed by BirA family transcriptional regulator, biotin operon repressor / biotin---[acetyl-CoA-carboxylase] ligase: BE24_04660.
Biotinyl-5'-AMP <=> Holo-[carboxylase]. Biotinyl-5'-AMP + Apo-[carboxylase] <=> AMP + Holo-[carboxylase] (R05145, EC 6.3.4.15). Catalysed by BirA family transcriptional regulator, biotin operon repressor / biotin---[acetyl-CoA-carboxylase] ligase: BE24_04660.
Allantoate <=> (S)-Ureidoglycine. Allantoate + H2O <=> (S)-Ureidoglycine + Ammonia + CO2 (R02423, EC 3.5.3.9). Catalysed by allantoate deiminase: BE24_13530.
(S)-Ureidoglycine <=> (S)-Ureidoglycolate. (S)-Ureidoglycine + H2O <=> (S)-Ureidoglycolate + Ammonia (R05554, EC 3.5.3.26). Catalysed by (S)-ureidoglycine aminohydrolase: BE24_13535.
Urea <=> HCO3-. Urea + 2 H2O <=> HCO3- + 2 Ammonia (R13420, EC 3.5.1.5). Catalysed by urease subunit alpha: BE24_10645; urease subunit beta: ureB (BE24_10640); urease subunit gamma: ureA (BE24_10635).
(S)-Ureidoglycolate <=> Oxalureate. (S)-Ureidoglycolate + NAD+ <=> Oxalureate + NADH + H+ (R02935, EC 1.1.1.350). Catalysed by ureidoglycolate dehydrogenase (NAD+): BE24_13540, BE24_13545.
(S)-Ureidoglycolate <=> Oxalureate. (S)-Ureidoglycolate + NADP+ <=> Oxalureate + NADPH + H+ (R02936, EC 1.1.1.154). Catalysed by ureidoglycolate dehydrogenase (NAD+): BE24_13540, BE24_13545.
(S)-Ureidoglycine <=> Glycine. (S)-Ureidoglycine + Glyoxylate <=> Glycine + Oxalureate (R10908, EC 2.6.1.112). Catalysed by (S)-ureidoglycine---glyoxylate transaminase: BE24_13575.
Maltose <=> D-Glucose. Maltose + H2O <=> 2 D-Glucose (R00028, EC 3.2.1.20). Catalysed by alpha-glucosidase: BE24_04870.
Tetrahydrobiopterin <=> 7,8-Dihydrobiopterin. Tetrahydrobiopterin + NADP+ <=> 7,8-Dihydrobiopterin + NADPH + H+ (R11765, EC 1.5.1.3). Catalysed by dihydrofolate reductase: BE24_04535.
N-Acetylneuraminate <=> N-Acetyl-D-mannosamine. N-Acetylneuraminate <=> N-Acetyl-D-mannosamine + Pyruvate (R01811, EC 4.1.3.3). Catalysed by N-acetylneuraminate lyase: BE24_10130.
Reduced FMN <=> FMN. Reduced FMN + NADP+ <=> FMN + NADPH + H+ (R05706, EC 1.5.1.38). Catalysed by FMN reductase: BE24_10875; FMN reductase (NADPH): BE24_13245.
L-Ribulose 5-phosphate <=> L-Ribulose. ATP + L-Ribulose <=> ADP + L-Ribulose 5-phosphate (R02439, EC 2.7.1.16). Catalysed by L-ribulokinase: BE24_00385, BE24_09160.
Molybdoenzyme molybdenum cofactor <=> Guanylyl molybdenum cofactor. Molybdoenzyme molybdenum cofactor + GTP <=> Guanylyl molybdenum cofactor + Diphosphate (R11581, EC 2.7.7.77). Catalysed by molybdenum cofactor guanylyltransferase: BE24_08765.
5-Oxoproline <=> L-Glutamate. ATP + 5-Oxoproline + 2 H2O <=> ADP + Orthophosphate + L-Glutamate (R00251, EC 3.5.2.9). Catalysed by 5-oxoprolinase (ATP-hydrolysing) subunit A: BE24_05695.
Propanoate <=> Propanoyl-CoA. ATP + Propanoate + CoA <=> AMP + Diphosphate + Propanoyl-CoA (R00925, EC 6.2.1.1). Catalysed by acetyl-CoA synthetase: BE24_06315, BE24_12870.
Propanoate <=> Propanoyl-CoA. Acetyl-CoA + Propanoate <=> Acetate + Propanoyl-CoA (R00928, EC 2.8.3.1). Catalysed by propionate CoA-transferase: BE24_12680.
Propanoate <=> Propanoyl phosphate. ATP + Propanoate <=> ADP + Propanoyl phosphate (R01353, EC 2.7.2.1). Catalysed by acetate kinase: BE24_06200.
D-Tagatose 6-phosphate <=> D-Tagatose 1,6-bisphosphate. D-Tagatose 6-phosphate + ATP <=> D-Tagatose 1,6-bisphosphate + ADP (R03236, EC 2.7.1.11). Catalysed by 6-phosphofructokinase 1: BE24_06130.
D-Tagatose 6-phosphate <=> D-Tagatose 1,6-bisphosphate. CTP + D-Tagatose 6-phosphate <=> CDP + D-Tagatose 1,6-bisphosphate (R03237, EC 2.7.1.11). Catalysed by 6-phosphofructokinase 1: BE24_06130.
D-Tagatose 6-phosphate <=> D-Tagatose 1,6-bisphosphate. UTP + D-Tagatose 6-phosphate <=> UDP + D-Tagatose 1,6-bisphosphate (R03238, EC 2.7.1.11). Catalysed by 6-phosphofructokinase 1: BE24_06130.
D-Tagatose 6-phosphate <=> D-Tagatose 1,6-bisphosphate. ITP + D-Tagatose 6-phosphate <=> IDP + D-Tagatose 1,6-bisphosphate (R03239, EC 2.7.1.11). Catalysed by 6-phosphofructokinase 1: BE24_06130.
myo-Inositol 4-phosphate <=> myo-Inositol. myo-Inositol 4-phosphate + H2O <=> myo-Inositol + Orthophosphate (R01186, EC 3.1.3.25). Catalysed by myo-inositol-1(or 4)-monophosphatase: BE24_02865, BE24_08985.
Glycerone <=> Glycerone phosphate. Phosphoenolpyruvate + Glycerone <=> Pyruvate + Glycerone phosphate (R01012, EC 2.7.1.121). Catalysed by phosphoenolpyruvate---glycerone phosphotransferase subunit DhaK: BE24_01005, BE24_09340; phosphoenolpyruvate---glycerone phosphotransferase subunit DhaL: BE24_01010, BE24_09335; phosphoenolpyruvate---glycerone phosphotransferase subunit DhaM: BE24_01015.
4-Aminobutyraldehyde <=> 4-Aminobutanoate. 4-Aminobutyraldehyde + NADP+ + H2O <=> 4-Aminobutanoate + NADPH + H+ (R01986, EC 1.2.1.3). Catalysed by aldehyde dehydrogenase (NAD+): BE24_08080, BE24_12890.
4-Aminobutyraldehyde <=> 4-Aminobutanoate. 4-Aminobutyraldehyde + NAD+ + H2O <=> 4-Aminobutanoate + NADH + H+ (R02549, EC 1.2.1.3). Catalysed by aldehyde dehydrogenase (NAD+): BE24_08080, BE24_12890.
Putrescine <=> N-Acetylputrescine. Acetyl-CoA + Putrescine <=> CoA + N-Acetylputrescine (R01154, EC 2.3.1.57). Catalysed by diamine N-acetyltransferase: BE24_06255.
L-Glutamate 5-semialdehyde <=> L-Glutamate. L-Glutamate 5-semialdehyde + NAD+ + H2O <=> L-Glutamate + NADH + H+ (R00245, EC 1.2.1.88). Catalysed by 1-pyrroline-5-carboxylate dehydrogenase: BE24_10415.
3'-Phosphoadenylyl sulfate <=> Adenylyl sulfate. 3'-Phosphoadenylyl sulfate + H2O <=> Adenylyl sulfate + Orthophosphate (R00508, EC 3.1.3.7). Catalysed by bifunctional oligoribonuclease and PAP phosphatase NrnA: BE24_06155.
Galactitol <=> Galactitol 1-phosphate. Galactitol + Protein N(pi)-phospho-L-histidine <=> Galactitol 1-phosphate + Protein histidine (R05570, EC 2.7.1.200). Catalysed by galactitol PTS system EIIA component: BE24_11580; galactitol PTS system EIIB component: BE24_11585; galactitol PTS system EIIC component: gatC (BE24_11590).
D-Galactose <=> D-Tagatose (R13545, EC 5.3.1.4). Catalysed by L-arabinose isomerase: BE24_11435.
Lactose <=> alpha-D-Glucose + D-Galactose. Lactose + H2O <=> alpha-D-Glucose + D-Galactose (R01678, EC 3.2.1.23). Catalysed by beta-galactosidase: BE24_11680.
Raffinose <=> Sucrose. Raffinose + H2O <=> D-Galactose + Sucrose (R01103, EC 3.2.1.22). Catalysed by alpha-galactosidase: BE24_12990.
Raffinose <=> Melibiose. Raffinose + H2O <=> Melibiose + D-Fructose (R02410, EC 3.2.1.26). Catalysed by beta-fructofuranosidase: BE24_07665.
Melibiose <=> D-Glucose. Melibiose + H2O <=> D-Galactose + D-Glucose (R01101, EC 3.2.1.22). Catalysed by alpha-galactosidase: BE24_12990.
Stachyose <=> D-Gal alpha 1->6D-Gal alpha 1->6D-Glucose. Stachyose + H2O <=> D-Gal alpha 1->6D-Gal alpha 1->6D-Glucose + D-Fructose (R03635, EC 3.2.1.26). Catalysed by beta-fructofuranosidase: BE24_07665.
D-Gal alpha 1->6D-Gal alpha 1->6D-Glucose <=> D-Galactose. D-Gal alpha 1->6D-Gal alpha 1->6D-Glucose + H2O <=> D-Galactose + Melibiose (R05549, EC 3.2.1.22). Catalysed by alpha-galactosidase: BE24_12990.
Raffinose <=> Stachyose. Stachyose + H2O <=> Raffinose + D-Galactose (R03634, EC 3.2.1.22). Catalysed by alpha-galactosidase: BE24_12990.
sn-Glycerol 3-phosphate <=> Glycerone phosphate. sn-Glycerol 3-phosphate + NAD+ <=> Glycerone phosphate + NADH + H+ (R00842, EC 1.1.1.94). Catalysed by glycerol-3-phosphate dehydrogenase (NAD(P)+): BE24_04740.
sn-Glycerol 3-phosphate <=> Glycerone phosphate. sn-Glycerol 3-phosphate + NADP+ <=> Glycerone phosphate + NADPH + H+ (R00844, EC 1.1.1.94). Catalysed by glycerol-3-phosphate dehydrogenase (NAD(P)+): BE24_04740.
sn-Glycerol 3-phosphate <=> Glycerol. ATP + Glycerol <=> ADP + sn-Glycerol 3-phosphate (R00847, EC 2.7.1.30). Catalysed by glycerol kinase: glpK (BE24_03805).
sn-Glycerol 3-phosphate <=> Glycerone phosphate. sn-Glycerol 3-phosphate + FAD <=> Glycerone phosphate + FADH2 (R00848, EC 1.1.5.3). Catalysed by glycerol-3-phosphate dehydrogenase: BE24_03810.
sn-Glycerol 3-phosphate <=> 1-Acyl-sn-glycerol 3-phosphate. Acyl phosphate + sn-Glycerol 3-phosphate <=> 1-Acyl-sn-glycerol 3-phosphate + Orthophosphate (R12241, EC 2.3.1.275). Catalysed by acyl phosphate:glycerol-3-phosphate acyltransferase: BE24_04060.
1,2-Diacyl-sn-glycerol <=> Phosphatidate. ATP + 1,2-Diacyl-sn-glycerol <=> ADP + Phosphatidate (R02240, EC 2.7.1.107). Catalysed by diacylglycerol kinase (ATP): BE24_07405.
1,2-Diacyl-sn-glycerol <=> 3-D-Glucosyl-1,2-diacylglycerol. UDP-glucose + 1,2-Diacyl-sn-glycerol <=> UDP + 3-D-Glucosyl-1,2-diacylglycerol (R02689, EC 2.4.1.315). Catalysed by processive 1,2-diacylglycerol beta-glucosyltransferase: BE24_02435.
3-D-Glucosyl-1,2-diacylglycerol <=> Diglucosyldiacylglycerol. 3-D-Glucosyl-1,2-diacylglycerol + UDP-glucose <=> Diglucosyldiacylglycerol + UDP (R04377, EC 2.4.1.315). Catalysed by processive 1,2-diacylglycerol beta-glucosyltransferase: BE24_02435.
Diglucosyldiacylglycerol <=> Glycerophosphoglycoglycerolipid. Phosphatidylglycerol + Diglucosyldiacylglycerol <=> 1,2-Diacyl-sn-glycerol + Glycerophosphoglycoglycerolipid (R05081, EC 2.7.8.20). Catalysed by lipoteichoic acid synthase: BE24_01345.
alpha-Kojibiosyldiacylglycerol <=> Glycerophosphoglycoglycerolipid. Phosphatidylglycerol + alpha-Kojibiosyldiacylglycerol <=> 1,2-Diacyl-sn-glycerol + Glycerophosphoglycoglycerolipid (R10849, EC 2.7.8.20). Catalysed by lipoteichoic acid synthase: BE24_01345.
N-Acetyl-D-glucosamine 6-phosphate <=> D-Glucosamine 6-phosphate. N-Acetyl-D-glucosamine 6-phosphate + H2O <=> D-Glucosamine 6-phosphate + Acetate (R02059, EC 3.5.1.25). Catalysed by N-acetylglucosamine-6-phosphate deacetylase: BE24_01270.

Name of this pathway: Metabolic pathways - Staphylococcus xylosus HKUOPL8
KEGG pathway sxy01100
